Drug metabolism in Homo sapiens (part 3 of 4)
Subsystem of blankName (saracardoso/Metabolic_Models), a genome-scale metabolic model of Homo sapiens. It holds 572 reactions and 55 genes.

reaction | equation | compartment | EC | gene rule | PMID
MAR12833: beta-glucuronidase of rosuvastatin-glucuronide in hepatocytes | 2 H2O + rosuvastatin-glucuronide → 2 glucuronate + 2 H+ + rosuvastatin | endoplasmic reticulum | - | - | 14693307, 11256847, 22108655, 11950779, 15801541 Closed in the default model.
MAR12872: efflux of thiomethyl-sulphoxide-acetaminophen-glucuronide into hepatic vein | ATP [cytosol] + H2O [cytosol] + thiomethyl-sulphoxide-acetaminophen-glucuronide [cytosol] → ADP [cytosol] + H+ [cytosol] + Pi [cytosol] + thiomethyl-sulphoxide-acetaminophen-glucuronide [extracellular] | several | - | - | 1026559, 11215692 Closed in the default model.
MAR12900: 3ISPVSitr | 3-alpha-iso-pravastatin [endoplasmic reticulum] → 3-alpha-iso-pravastatin [cytosol] | several | - | - | - Closed in the default model.
MAR12902: 3OHACMPitr | 3-hydroxy-acetaminophen [cytosol] → 3-hydroxy-acetaminophen [endoplasmic reticulum] | several | - | - | - Closed in the default model.
MAR12911: 5OHFVSGLUitr | 5-hydroxy-fluvastatin-glucuronide [cytosol] → 5-hydroxy-fluvastatin-glucuronide [endoplasmic reticulum] | several | - | - | - Closed in the default model.
MAR12914: 6CSMVitr | 6'-beta-carboxy-simvastatin-lactone form [cytosol] → 6'-beta-carboxy-simvastatin-lactone form [endoplasmic reticulum] | several | - | - | - Closed in the default model.
MAR12917: 6HMSMVitr | 6'-beta-hydroxy-methyl-simvastatin-lactone form [cytosol] → 6'-beta-hydroxy-methyl-simvastatin-lactone form [endoplasmic reticulum] | several | - | - | - Closed in the default model.
MAR12921: 6OHFVSitr | 6-hydroxy-fluvastatin [cytosol] → 6-hydroxy-fluvastatin [endoplasmic reticulum] | several | - | - | - Closed in the default model.
MAR12922: 6OHFVSGLUitr | 6-hydroxy-fluvastatin-glucuronide [cytosol] → 6-hydroxy-fluvastatin-glucuronide [endoplasmic reticulum] | several | - | - | - Closed in the default model.
MAR12929: AM1ACCSitr | AM1Ac (cyclosporine) [cytosol] → AM1Ac (cyclosporine) [endoplasmic reticulum] | several | - | - | - Closed in the default model.
MAR12933: AM1CGLCitr | AM1c-glucuronide (cyclosporine) [cytosol] → AM1c-glucuronide (cyclosporine) [endoplasmic reticulum] | several | - | - | - Closed in the default model.
MAR12937: CARIBUPGLU_Sitr | S-carboxy ibuprofen glucuronide [cytosol] → S-carboxy ibuprofen glucuronide [endoplasmic reticulum] | several | - | - | - Closed in the default model.
MAR12942: CRVSM31itr | cerivastatin-M31 [cytosol] → cerivastatin-M31 [endoplasmic reticulum] | several | - | - | - Closed in the default model.
MAR12945: DESFVSitr | N-desisopropyl-fluvastatin [cytosol] → N-desisopropyl-fluvastatin [endoplasmic reticulum] | several | - | - | - Closed in the default model.
MAR12947: EPOXTACitr | 31-O-Desmethyl,19-Hydroxy,37, 39-Epoxy-tacrolimus [cytosol] → 31-O-Desmethyl,19-Hydroxy,37, 39-Epoxy-tacrolimus [endoplasmic reticulum] | several | - | - | - Closed in the default model.
MAR12950: FVSTETitr | des-isopropyl-dihydro-fluvastatin-tetranor [cytosol] → des-isopropyl-dihydro-fluvastatin-tetranor [endoplasmic reticulum] | several | - | - | - Closed in the default model.
MAR12721: glucuronidation of des-isopropyl-dihydro-fluvastatin-tetranor | UDP-glucuronate + des-isopropyl-dihydro-fluvastatin-tetranor → H+ + UDP + des-isopropyl-dihydro-fluvastatin-tetranor-glucuronide | endoplasmic reticulum | - | - | 8104114 Closed in the default model.
MAR12951: FVSTETGLUitr | des-isopropyl-dihydro-fluvastatin-tetranor-glucuronide [cytosol] → des-isopropyl-dihydro-fluvastatin-tetranor-glucuronide [endoplasmic reticulum] | several | - | - | - Closed in the default model.
MAR12952: GLC3MEACPitr | glucuronide-conjugate of 3-methoxy-acetaminophen [cytosol] → glucuronide-conjugate of 3-methoxy-acetaminophen [endoplasmic reticulum] | several | - | - | - Closed in the default model.
MAR12954: GTACMPitr | glucuronide-thiomethyl-acetaminophen conjugate [cytosol] → glucuronide-thiomethyl-acetaminophen conjugate [endoplasmic reticulum] | several | - | - | - Closed in the default model.
MAR12958: LSTN1GLUCitr | Losartan-N1-glucuronide [cytosol] → Losartan-N1-glucuronide [endoplasmic reticulum] | several | - | - | - Closed in the default model.
MAR12960: LSTNM1itr | Losartan-M1 [cytosol] → Losartan-M1 [endoplasmic reticulum] | several | - | - | - Closed in the default model.
MAR12961: LSTNM2itr | Losartan-M2 [cytosol] → Losartan-M2 [endoplasmic reticulum] | several | - | - | - Closed in the default model.
MAR12962: LSTNM4itr | Losartan-M4 (glucuronide derivative) [cytosol] → Losartan-M4 (glucuronide derivative) [endoplasmic reticulum] | several | - | - | - Closed in the default model.
MAR12963: LSTNM5itr | Losartan-M5 [cytosol] → Losartan-M5 [endoplasmic reticulum] | several | - | - | - Closed in the default model.
MAR12970: NDERSVitr | N-desmethyl-rosuvastatin [cytosol] → N-desmethyl-rosuvastatin [endoplasmic reticulum] | several | - | - | - Closed in the default model.
MAR12978: PTVSTM3itr | pitavastatin-M3 [cytosol] → pitavastatin-M3 [endoplasmic reticulum] | several | - | - | - Closed in the default model.
MAR12981: RSVLACitr | rosuvastatin-5S-lactone [cytosol] → rosuvastatin-5S-lactone [endoplasmic reticulum] | several | - | - | - Closed in the default model.
MAR12988: TMDM3itr | Torasemide-M3 [cytosol] → Torasemide-M3 [endoplasmic reticulum] | several | - | - | - Closed in the default model.
MAR12989: TMDM5itr | Torasemide-M5 [cytosol] → Torasemide-M5 [endoplasmic reticulum] | several | - | - | - Closed in the default model.
MAR12990: TSACMGLUCitr | thiomethyl-sulphoxide-acetaminophen-glucuronide [cytosol] → thiomethyl-sulphoxide-acetaminophen-glucuronide [endoplasmic reticulum] | several | - | - | - Closed in the default model.
MAR13002: H2O2itr | H2O2 [endoplasmic reticulum] → H2O2 [cytosol] | several | - | - | - Closed in the default model.
MAR13003: UDPRIBc | H2O + NAD+ + UDP-glucuronate → CO2 + NADH + udp-ribose | cytosol | - | - | - Closed in the default model.
MAR13005: PAPSitr | PAPS [endoplasmic reticulum] → PAPS [cytosol] | several | - | - | - Closed in the default model.
MAR12468: sulphation of acetaminophen in hepatocytes | PAPS + acetaminophen/paracetamol → H+ + PAP + sulphate-conjugate-acetaminophen | cytosol | 2.8.2.1 | SULT1A1 | 2088871, 11535246, 9194521, 11215692
MAR12850: efflux of acetaminophen-sulphate into hepatic vein | ATP [cytosol] + H2O [cytosol] + sulphate-conjugate-acetaminophen [cytosol] → ADP [cytosol] + H+ [cytosol] + Pi [cytosol] + sulphate-conjugate-acetaminophen [extracellular] | several | - | ABCC3 or ABCC4 | 17640958
MAR12552: conjugation of cyclosporine with sulphate for excretion in hepatocytes | PAPS + cyclosporine → H+ + PAP + cyclosporine-sulphate | cytosol | - | - | 8361996 Closed in the default model.
MAR12553: efflux of cyclosporine-sulphate into bile | ATP [cytosol] + H2O [cytosol] + cyclosporine-sulphate [cytosol] → ADP [cytosol] + H+ [cytosol] + Pi [cytosol] + cyclosporine-sulphate [extracellular] | several | - | - | 8361996, 8595701, 3276417, 1788988 Closed in the default model.
MAR12554: efflux of cyclosporine-sulphate into hepatic vein | cyclosporine-sulphate [cytosol] → cyclosporine-sulphate [extracellular] | several | - | - | 8361996, 8595701, 3276417, 1788988 Closed in the default model.
MAR12848: sulphation of thiomethyl-acetaminophen conjugate in hepatocytes | PAPS + thiomethyl-conjugate-acetaminophen → H+ + PAP + sulphate-conjugate of thiomethyl-acetaminophen | cytosol | - | - | 1026559 Closed in the default model.
MAR12849: efflux of sulphate-thiomethyl-acetaminophen conjugate into hepatic vein | ATP [cytosol] + H2O [cytosol] + sulphate-conjugate of thiomethyl-acetaminophen [cytosol] → ADP [cytosol] + H+ [cytosol] + Pi [cytosol] + sulphate-conjugate of thiomethyl-acetaminophen [extracellular] | several | - | - | 1026559, 11215692 Closed in the default model.
MAR12874: sulphation of thiomethyl-sulphoxide-conjugate of acetaminophen in hepatocytes | PAPS + thiomethyl-sulphoxide-conjugate-acetaminophen → H+ + PAP + thiomethyl-sulphoxide-acetaminophen-sulphate | cytosol | - | - | 1026559 Closed in the default model.
MAR12875: efflux of thiomethyl-sulphoxide-acetaminophen-sulphate into hepatic vein | ATP [cytosol] + H2O [cytosol] + thiomethyl-sulphoxide-acetaminophen-sulphate [cytosol] → ADP [cytosol] + H+ [cytosol] + Pi [cytosol] + thiomethyl-sulphoxide-acetaminophen-sulphate [extracellular] | several | - | - | 1026559, 11215692 Closed in the default model.
MAR12308: oxidation of tacrolimus in hepatocytes | H+ + NADPH + O2 + Tacrolimus → H2O + NADP+ + 12-HT or M-VI, 12-hydroxy tacrolimus | endoplasmic reticulum | 1.14.13.-, 1.14.14.1 | CYP3A5 or CYP3A4 | 16501005, 12190331, 7536652, 1382896, 17965516
MAR12876: 12HTACRitr | 12-HT or M-VI, 12-hydroxy tacrolimus [endoplasmic reticulum] ⇌ 12-HT or M-VI, 12-hydroxy tacrolimus [cytosol] | several | - | - | -
MAR12309: efflux of 12-hydroxy tacrolimus into intestinal lumen by ABC transporter | ATP [cytosol] + H2O [cytosol] + 12-HT or M-VI, 12-hydroxy tacrolimus [cytosol] → ADP [cytosol] + H+ [cytosol] + Pi [cytosol] + 12-HT or M-VI, 12-hydroxy tacrolimus [extracellular] | several | - | - | 12190331 Closed in the default model.
MAR12310: exit of 12-hydroxy tacrolimus into portal blood | 12-HT or M-VI, 12-hydroxy tacrolimus [cytosol] ⇌ 12-HT or M-VI, 12-hydroxy tacrolimus [extracellular] | several | - | - | 12676880, 8732283, 12676880
MAR12311: demethylation of 13-O-desmethyl-tacrolimus to 13,31-O-Didesmethyl-tacrolimus in hepatocytes | H+ + SAH + 13-O-desmethyl tacrolimus, 13-DMT or M-I → SAM + 13,31-O-Didesmethyl-tacrolimus | endoplasmic reticulum | - | - | 12190331, 7536652, 17965516 Closed in the default model.
MAR12877: 13HTACRitr | 13,31-O-Didesmethyl-tacrolimus [endoplasmic reticulum] → 13,31-O-Didesmethyl-tacrolimus [cytosol] | several | - | - | - Closed in the default model.
MAR12313: efflux of 13,31-O-Didesmethyl-tacrolimus into bile | ATP [cytosol] + H2O [cytosol] + 13,31-O-Didesmethyl-tacrolimus [cytosol] → ADP [cytosol] + H+ [cytosol] + Pi [cytosol] + 13,31-O-Didesmethyl-tacrolimus [extracellular] | several | - | - | 10348790, 17965516, 12190331, 7534100 Closed in the default model.
MAR12314: exit of 13,31-O-Didesmethyl-tacrolimus into hepatic vein | 13,31-O-Didesmethyl-tacrolimus [cytosol] → 13,31-O-Didesmethyl-tacrolimus [extracellular] | several | - | - | 10348790, 17965516, 12190331, 7534100 Closed in the default model.
MAR12312: demethylation of 31-O-desmethyl-tacrolimus to 13,31-O-Didesmethyl-tacrolimus in hepatocytes | H+ + SAH + 31-DMT or M-II, 31-O-desmethyl tacrolimus → SAM + 13,31-O-Didesmethyl-tacrolimus | endoplasmic reticulum | - | - | 12190331, 7536652, 17965516 Closed in the default model.
MAR12315: demthylation of tacrolimus to 13-O-desmethyl tacrolimus in hepatocytes | H+ + SAH + Tacrolimus → SAM + 13-O-desmethyl tacrolimus, 13-DMT or M-I | endoplasmic reticulum | - | - | 16501005, 12190331, 7536652, 1382896 Closed in the default model.
MAR12322: demthylation of 13-O-desmethyl tacrolimus to 13,15-O-didesmethyl tacrolimus in hepatocytes | H+ + SAH + 13-O-desmethyl tacrolimus, 13-DMT or M-I → SAM + 13,15-O-didesmethyl tacrolimus | endoplasmic reticulum | - | - | 16501005, 12190331, 7536652, 1382896 Closed in the default model.
MAR12879: 1513TACRitr | 13,15-O-didesmethyl tacrolimus [endoplasmic reticulum] → 13,15-O-didesmethyl tacrolimus [cytosol] | several | - | - | - Closed in the default model.
MAR12323: efflux of 13,15-O-didesmethyl tacrolimus into intestinal lumen by ABC transporter | ATP [cytosol] + H2O [cytosol] + 13,15-O-didesmethyl tacrolimus [cytosol] → ADP [cytosol] + H+ [cytosol] + Pi [cytosol] + 13,15-O-didesmethyl tacrolimus [extracellular] | several | - | - | 12190331 Closed in the default model.
MAR12324: exit of 13,15-O-didesmethyl tacrolimus into portal blood | 13,15-O-didesmethyl tacrolimus [cytosol] → 13,15-O-didesmethyl tacrolimus [extracellular] | several | - | - | 12676880, 8732283, 12676880 Closed in the default model.
MAR13007: 13DMTitr | 13-O-desmethyl tacrolimus, 13-DMT or M-I [endoplasmic reticulum] → 13-O-desmethyl tacrolimus, 13-DMT or M-I [cytosol] | several | - | - | - Closed in the default model.
MAR12316: efflux of 13-O-desmethyl tacrolimus into intestinal lumen by ABC transporter | ATP [cytosol] + H2O [cytosol] + 13-O-desmethyl tacrolimus, 13-DMT or M-I [cytosol] → ADP [cytosol] + H+ [cytosol] + Pi [cytosol] + 13-O-desmethyl tacrolimus, 13-DMT or M-I [extracellular] | several | - | - | 12190331 Closed in the default model.
MAR12317: exit of 13-O-desmethyl tacrolimus into portal blood | 13-O-desmethyl tacrolimus, 13-DMT or M-I [cytosol] → 13-O-desmethyl tacrolimus, 13-DMT or M-I [extracellular] | several | - | - | 12676880, 8732283, 12676880 Closed in the default model.
MAR12318: oxidation of 4-OH-midazolam to 1,4-Dihydroxy-midazolam in hepatocytes | H+ + NADPH + O2 + 4-OH-midazolam → H2O + NADP+ + 1,4-Dihydroxy-midazolam | endoplasmic reticulum | 1.14.13.-, 1.14.14.1 | CYP3A5 or CYP3A4 | 8689807, 3196361, 8185679, 18256203, 17635335
MAR12878: 14HMDZitr | 1,4-Dihydroxy-midazolam [endoplasmic reticulum] ⇌ 1,4-Dihydroxy-midazolam [cytosol] | several | - | - | -
MAR12320: efflux of 1,4-Dihydroxy-midazolam into hepatic vein | 1,4-Dihydroxy-midazolam [cytosol] ⇌ 1,4-Dihydroxy-midazolam [extracellular] | several | - | - | 18256203, 7199324
MAR12319: oxidation of 1-OH-midazolam to 1,4-Dihydroxy-midazolam in hepatocytes | H+ + NADPH + O2 + 1'-OH-midazolam → H2O + NADP+ + 1,4-Dihydroxy-midazolam | endoplasmic reticulum | 1.14.13.-, 1.14.14.1 | CYP3A5 or CYP3A4 | 8689807, 3196361, 8185679, 18256203, 17635335
MAR12321: demthylation of 15-O-desmethyl tacrolimus to 13,15-O-didesmethyl tacrolimus in hepatocytes | H+ + SAH + 15-DMT or M-III, 15-O-desmethyl tacrolimus → SAM + 13,15-O-didesmethyl tacrolimus | endoplasmic reticulum | - | - | 12190331, 7536652, 17965516 Closed in the default model.
MAR12325: demethylation of 15-O-desmethyl tacrolimus to 15, 31-O-Didesmethyl-tacrolimus in hepatocytes | H+ + SAH + 15-DMT or M-III, 15-O-desmethyl tacrolimus → SAM + 15,31-O-Didesmethyl-tacrolimus | endoplasmic reticulum | - | - | 12190331, 7536652, 17965516 Closed in the default model.
MAR12880: 1531TACRitr | 15,31-O-Didesmethyl-tacrolimus [endoplasmic reticulum] → 15,31-O-Didesmethyl-tacrolimus [cytosol] | several | - | - | - Closed in the default model.
MAR12326: efflux of 15, 31-O-Didesmethyl-tacrolimus into bile | ATP [cytosol] + H2O [cytosol] + 15,31-O-Didesmethyl-tacrolimus [cytosol] → ADP [cytosol] + H+ [cytosol] + Pi [cytosol] + 15,31-O-Didesmethyl-tacrolimus [extracellular] | several | - | - | 10348790, 17965516, 12190331, 7534100 Closed in the default model.
MAR12327: exit of 15, 31-O-Didesmethyl-tacrolimus into hepatic vein | 15,31-O-Didesmethyl-tacrolimus [cytosol] → 15,31-O-Didesmethyl-tacrolimus [extracellular] | several | - | - | 10348790, 17965516, 12190331, 7534100 Closed in the default model.
MAR12328: demethylation of 31-O-desmethyl tacrolimus to 15, 31-O-Didesmethyl-tacrolimus in hepatocytes | H+ + SAH + 31-DMT or M-II, 31-O-desmethyl tacrolimus → SAM + 15,31-O-Didesmethyl-tacrolimus | endoplasmic reticulum | - | - | 12190331, 7536652, 17965516 Closed in the default model.
MAR12329: demethylation of tacrolimus to 15-O-desmethyl tacrolimus in hepatocytes | H+ + SAH + Tacrolimus → SAM + 15-DMT or M-III, 15-O-desmethyl tacrolimus | endoplasmic reticulum | - | - | 16501005, 12190331, 7536652, 1382896 Closed in the default model.
MAR13008: 15DMTitr | 15-DMT or M-III, 15-O-desmethyl tacrolimus [endoplasmic reticulum] → 15-DMT or M-III, 15-O-desmethyl tacrolimus [cytosol] | several | - | - | - Closed in the default model.
MAR12330: efflux of 15-O-desmethyl tacrolimus into intestinal lumen by ABC transporter | ATP [cytosol] + H2O [cytosol] + 15-DMT or M-III, 15-O-desmethyl tacrolimus [cytosol] → ADP [cytosol] + H+ [cytosol] + Pi [cytosol] + 15-DMT or M-III, 15-O-desmethyl tacrolimus [extracellular] | several | - | - | 12190331 Closed in the default model.
MAR12331: exit of 15-O-desmethyl tacrolimus into portal blood | 15-DMT or M-III, 15-O-desmethyl tacrolimus [cytosol] → 15-DMT or M-III, 15-O-desmethyl tacrolimus [extracellular] | several | - | - | 12676880, 8732283, 12676880 Closed in the default model.
MAR12335: glucuronidation of 1-OH-midazolam in enterocytes | UDP-glucuronate + 1'-OH-midazolam → H+ + UDP + 1'-OH-midazolam-glucuronide | endoplasmic reticulum | - | UGT2B4 or UGT2B7 or UGT1A4 | 17998299 Closed in the default model.
MAR12883: 1HMDGLUCitr | 1'-OH-midazolam-glucuronide [endoplasmic reticulum] → 1'-OH-midazolam-glucuronide [cytosol] | several | - | - | - Closed in the default model.
MAR12337: oxidation of midazolam to 1-OH-midazolam in hepatocytes | H+ + NADPH + O2 + Midazolam → H2O + NADP+ + 1'-OH-midazolam | endoplasmic reticulum | 1.14.13.-, 1.14.14.1 | CYP3A5 or CYP3A4 | 8689807, 3196361, 8185679, 18256203, 17635335
MAR12997: 1OHMDZitr | 1'-OH-midazolam [endoplasmic reticulum] → 1'-OH-midazolam [cytosol] | several | - | - | - Closed in the default model.
MAR12338: efflux of 1-OH-midazolam into portal blood | 1'-OH-midazolam [cytosol] → 1'-OH-midazolam [extracellular] | several | - | - | 17498391 Closed in the default model.
MAR12357: demethylation of tacrolimus to 31-O-desmethyl tacrolimus in hepatocytes | H+ + SAH + Tacrolimus → SAM + 31-DMT or M-II, 31-O-desmethyl tacrolimus | endoplasmic reticulum | - | - | 16501005, 12190331, 7536652, 1382896 Closed in the default model.
MAR13011: 31DMTitr | 31-DMT or M-II, 31-O-desmethyl tacrolimus [endoplasmic reticulum] → 31-DMT or M-II, 31-O-desmethyl tacrolimus [cytosol] | several | - | - | - Closed in the default model.
MAR12358: efflux of 31-O-desmethyl tacrolimus into intestinal lumen by ABC transporter | ATP [cytosol] + H2O [cytosol] + 31-DMT or M-II, 31-O-desmethyl tacrolimus [cytosol] → ADP [cytosol] + H+ [cytosol] + Pi [cytosol] + 31-DMT or M-II, 31-O-desmethyl tacrolimus [extracellular] | several | - | - | 12190331 Closed in the default model.
MAR12359: exit of 31-O-desmethyl tacrolimus into portal blood | 31-DMT or M-II, 31-O-desmethyl tacrolimus [cytosol] → 31-DMT or M-II, 31-O-desmethyl tacrolimus [extracellular] | several | - | - | 12676880, 8732283, 12676880 Closed in the default model.
MAR12369: conversion of 3-hydroxy-lovastatin lactone to acid form | H2O + 3''-hydroxy-lovastatin lactone form → H+ + 3''-hydroxy-lovastatin acid form | cytosol | 3.1.1.2 | PON3 | 1929403 Closed in the default model.
MAR12370: release of 3-hydroxy-lovastatin acid form into bile | ATP [cytosol] + H2O [cytosol] + 3''-hydroxy-lovastatin acid form [cytosol] → ADP [cytosol] + H+ [cytosol] + Pi [cytosol] + 3''-hydroxy-lovastatin acid form [extracellular] | several | - | - | 1929403 Closed in the default model.
MAR12387: oxidation of acetaminophen to 3-OH-acetaminophen in hepatocytes | H+ + NADPH + O2 + acetaminophen/paracetamol → H2O + NADP+ + 3-hydroxy-acetaminophen | endoplasmic reticulum | 1.14.13.- | CYP2E1 or CYP2A6 | 11095574 Closed in the default model.
MAR12389: excretion of 4-beta-OH-gliclazide into bile | ATP [cytosol] + H2O [cytosol] + 4-beta-OH-gliclazide [cytosol] → ADP [cytosol] + H+ [cytosol] + Pi [cytosol] + 4-beta-OH-gliclazide [extracellular] | several | - | - | 1794262 Closed in the default model.
MAR12390: oxidation of gliclazide to 4-beta-OH-gliclazide in hepatocytes | H+ + NADPH + O2 + Gliclazide → H2O + NADP+ + 4-beta-OH-gliclazide | endoplasmic reticulum | - | - | 18204476, 1794262, 17517049, 8825191, 3984386 Closed in the default model.
MAR12903: 4BHGLZitr | 4-beta-OH-gliclazide [endoplasmic reticulum] → 4-beta-OH-gliclazide [cytosol] | several | - | - | - Closed in the default model.
MAR12391: excretion of 4-beta-OH-gliclazide into hepatic vein | 4-beta-OH-gliclazide [cytosol] → 4-beta-OH-gliclazide [extracellular] | several | - | - | 8825191 Closed in the default model.
MAR12402: efflux of 4-OH-midazolam-glucuronide into hepatic vein | 4-OH-midazolam-glucuronide [cytosol] → 4-OH-midazolam-glucuronide [extracellular] | several | - | - | 18256203, 7199324 Closed in the default model.
MAR12403: glucuronidation of 4-OH-midazolam in enterocytes | UDP-glucuronate + 4-OH-midazolam → H+ + UDP + 4-OH-midazolam-glucuronide | endoplasmic reticulum | - | UGT2B4 or UGT2B7 or UGT1A4 | 8689807, 3196361, 8185679, 18256203, 17998299 Closed in the default model.
MAR12906: 4HMDGLUCitr | 4-OH-midazolam-glucuronide [endoplasmic reticulum] → 4-OH-midazolam-glucuronide [cytosol] | several | - | - | - Closed in the default model.
MAR12404: oxidation of midazolam to 4-OH-midazolam in hepatocytes | H+ + NADPH + O2 + Midazolam → H2O + NADP+ + 4-OH-midazolam | endoplasmic reticulum | 1.14.13.-, 1.14.14.1 | CYP3A5 or CYP3A4 | 8689807, 3196361, 8185679, 18256203, 17635335
MAR12907: 4OHMDZitr | 4-OH-midazolam [endoplasmic reticulum] → 4-OH-midazolam [cytosol] | several | - | - | - Closed in the default model.
MAR12405: efflux of 4-OH-midazolam into hepatic vein | 4-OH-midazolam [cytosol] → 4-OH-midazolam [extracellular] | several | - | - | 18256203, 7199324 Closed in the default model.
MAR12416: excretion of 6-alpha-OH-gliclazide into bile | ATP [cytosol] + H2O [cytosol] + 6-alpha-OH-gliclazide [cytosol] → ADP [cytosol] + H+ [cytosol] + Pi [cytosol] + 6-alpha-OH-gliclazide [extracellular] | several | - | - | 1794262 Closed in the default model.
MAR12417: oxidation of gliclazide to 6-alpha-OH-gliclazide in hepatocytes | H+ + NADPH + O2 + Gliclazide → H2O + NADP+ + 6-alpha-OH-gliclazide | endoplasmic reticulum | - | - | 18204476, 1794262, 17517049, 8825191, 3984386 Closed in the default model.
MAR12912: 6AHGLZitr | 6-alpha-OH-gliclazide [endoplasmic reticulum] → 6-alpha-OH-gliclazide [cytosol] | several | - | - | - Closed in the default model.
MAR12418: excretion of 6-alpha-OH-gliclazide into hepatic vein | 6-alpha-OH-gliclazide [cytosol] → 6-alpha-OH-gliclazide [extracellular] | several | - | - | 8825191 Closed in the default model.
MAR12419: excretion of 6-beta-OH-gliclazide into bile | ATP [cytosol] + H2O [cytosol] + 6-beta-OH-gliclazide [cytosol] → ADP [cytosol] + H+ [cytosol] + Pi [cytosol] + 6-beta-OH-gliclazide [extracellular] | several | - | - | 1794262 Closed in the default model.
MAR12420: excretion of 6-beta-OH-gliclazide-glucuronide into bile | ATP [cytosol] + H2O [cytosol] + 6-beta-OH-gliclazide-glucuronide [cytosol] → ADP [cytosol] + H+ [cytosol] + Pi [cytosol] + 6-beta-OH-gliclazide-glucuronide [extracellular] | several | - | - | 1794262 Closed in the default model.
MAR12421: glucuronidation of 6-beta-OH-gliclazide-glucuronide in hepatocytes | UDP-glucuronate + 6-beta-OH-gliclazide → H+ + UDP + 6-beta-OH-gliclazide-glucuronide | endoplasmic reticulum | - | - | 3984386 Closed in the default model.
MAR12913: 6BHGLZGLCitr | 6-beta-OH-gliclazide-glucuronide [endoplasmic reticulum] → 6-beta-OH-gliclazide-glucuronide [cytosol] | several | - | - | - Closed in the default model.
MAR12422: excretion of 6-beta-OH-gliclazide-glucuronide into hepatic vein | 6-beta-OH-gliclazide-glucuronide [cytosol] → 6-beta-OH-gliclazide-glucuronide [extracellular] | several | - | - | 8825191 Closed in the default model.
MAR12423: oxidation of gliclazide to 6-beta-OH-gliclazide in hepatocytes | H+ + NADPH + O2 + Gliclazide → H2O + NADP+ + 6-beta-OH-gliclazide | endoplasmic reticulum | 1.14.13.-, 1.14.14.1 | CYP2D6 or CYP2C9 or CYP2C8 or CYP2C19 | 18204476, 1794262, 17517049, 8825191, 3984386 Closed in the default model.
MAR13013: 6BHGLZitr | 6-beta-OH-gliclazide [endoplasmic reticulum] → 6-beta-OH-gliclazide [cytosol] | several | - | - | - Closed in the default model.
MAR12424: excretion of 6-beta-OH-gliclazide into hepatic vein | 6-beta-OH-gliclazide [cytosol] → 6-beta-OH-gliclazide [extracellular] | several | - | - | 8825191 Closed in the default model.
MAR12448: excretion of 7-alpha-OH-gliclazide into bile | ATP [cytosol] + H2O [cytosol] + 7-alpha-OH-gliclazide [cytosol] → ADP [cytosol] + H+ [cytosol] + Pi [cytosol] + 7-alpha-OH-gliclazide [extracellular] | several | - | - | 1794262 Closed in the default model.
MAR12449: oxidation of gliclazide to 7-alpha-OH-gliclazide in hepatocytes | H+ + NADPH + O2 + Gliclazide → H2O + NADP+ + 7-alpha-OH-gliclazide | endoplasmic reticulum | - | - | 18204476, 1794262, 17517049, 8825191, 3984386 Closed in the default model.
MAR12923: 7AHGLZitr | 7-alpha-OH-gliclazide [endoplasmic reticulum] → 7-alpha-OH-gliclazide [cytosol] | several | - | - | - Closed in the default model.
MAR12450: excretion of 7-alpha-OH-gliclazide into hepatic vein | 7-alpha-OH-gliclazide [cytosol] → 7-alpha-OH-gliclazide [extracellular] | several | - | - | 8825191 Closed in the default model.
MAR12451: excretion of 7-beta-OH-gliclazide into bile | ATP [cytosol] + H2O [cytosol] + 7-beta-OH-gliclazide [cytosol] → ADP [cytosol] + H+ [cytosol] + Pi [cytosol] + 7-beta-OH-gliclazide [extracellular] | several | - | - | 1794262 Closed in the default model.
MAR12452: excretion of 7-beta-OH-gliclazide-glucuronide into bile | ATP [cytosol] + H2O [cytosol] + 7-beta-OH-gliclazide-glucuronide [cytosol] → ADP [cytosol] + H+ [cytosol] + Pi [cytosol] + 7-beta-OH-gliclazide-glucuronide [extracellular] | several | - | - | 1794262 Closed in the default model.
MAR12453: glucuronidation of 7-beta-OH-gliclazide-glucuronide in hepatocytes | UDP-glucuronate + 7-beta-OH-gliclazide → H+ + UDP + 7-beta-OH-gliclazide-glucuronide | endoplasmic reticulum | - | - | 3984386 Closed in the default model.
MAR12924: 7BHGLZGLCitr | 7-beta-OH-gliclazide-glucuronide [endoplasmic reticulum] → 7-beta-OH-gliclazide-glucuronide [cytosol] | several | - | - | - Closed in the default model.
MAR12454: excretion of 7-beta-OH-gliclazide-glucuronide into hepatic vein | 7-beta-OH-gliclazide-glucuronide [cytosol] → 7-beta-OH-gliclazide-glucuronide [extracellular] | several | - | - | 8825191 Closed in the default model.
MAR12455: oxidation of gliclazide to 7-beta-OH-gliclazide in hepatocytes | H+ + NADPH + O2 + Gliclazide → H2O + NADP+ + 7-beta-OH-gliclazide | endoplasmic reticulum | 1.14.13.-, 1.14.14.1 | CYP2C9 or CYP2C8 or CYP2C19 | 18204476, 1794262, 17517049, 8825191, 3984386 Closed in the default model.
MAR13014: 7BHGLZitr | 7-beta-OH-gliclazide [endoplasmic reticulum] → 7-beta-OH-gliclazide [cytosol] | several | - | - | - Closed in the default model.
MAR12456: excretion of 7-beta-OH-gliclazide into hepatic vein | 7-beta-OH-gliclazide [cytosol] → 7-beta-OH-gliclazide [extracellular] | several | - | - | 8825191 Closed in the default model.
MAR12461: efflux of acetaminophen by P-gp from the enterocytes into lumen | ATP [cytosol] + H2O [cytosol] + acetaminophen/paracetamol [cytosol] → ADP [cytosol] + H+ [cytosol] + Pi [cytosol] + acetaminophen/paracetamol [extracellular] | several | 3.6.3.44 | ABCB1 | 16930294, 20955690
MAR12469: uptake of acetaminophen by enterocytes | acetaminophen/paracetamol [extracellular] ⇌ acetaminophen/paracetamol [cytosol] | several | - | - | 8165189, 34689
MAR12926: ACMPitr | acetaminophen/paracetamol [cytosol] → acetaminophen/paracetamol [endoplasmic reticulum] | several | - | - | - Closed in the default model.
MAR12462: glucuronidation of acetaminophen in hepatocytes | UDP-glucuronate + acetaminophen/paracetamol → H+ + UDP + Acetaminophen glucuronide | endoplasmic reticulum | 2.4.1.17 | UGT1A6 or UGT1A9 or UGT1A1 | 11714888, 11215692 Closed in the default model.
MAR12927: ACMPGLUitr | Acetaminophen glucuronide [endoplasmic reticulum] → Acetaminophen glucuronide [cytosol] | several | - | - | - Closed in the default model.
MAR12466: efflux of acetaminophen-glucuronide-conjugate from enterocytes into portal blood | ATP [cytosol] + H2O [cytosol] + Acetaminophen glucuronide [cytosol] → ADP [cytosol] + H+ [cytosol] + Pi [cytosol] + Acetaminophen glucuronide [extracellular] | several | - | ABCC3 | -
MAR12467: uptake of acetaminophen-glucuronide-conjugate by the hepatocytes | ATP [cytosol] + H2O [cytosol] + Acetaminophen glucuronide [extracellular] → ADP [cytosol] + H+ [cytosol] + Pi [cytosol] + Acetaminophen glucuronide [cytosol] | several | - | ABCC3 | -
MAR13001: NAPQIhr | H+ + NADPH + O2 + acetaminophen/paracetamol → 2 H2O + NADP+ + NAPQI | endoplasmic reticulum | - | - | - Closed in the default model.
MAR12996: TMACMPhr | 5 H+ + 6 NADPH + O2 + SAM + NAPQI + PAPS → 5 H2O + 6 NADP+ + SAH + thiomethyl-conjugate-acetaminophen + PAP | endoplasmic reticulum | - | - | - Closed in the default model.
MAR13006: PAPitr | PAP [endoplasmic reticulum] → PAP [cytosol] | several | - | - | - Closed in the default model.
MAR12732: glucuronidation of thiomethyl-acetaminophen conjugate in hepatocytes | UDP-glucuronate + thiomethyl-conjugate-acetaminophen → H+ + UDP + glucuronide-thiomethyl-acetaminophen conjugate | endoplasmic reticulum | - | - | 1026559 Closed in the default model.
MAR12856: formation of thiomethyl-sulphoxide-conjugate of acetaminophen in hepatocytes | H+ + NADPH + O2 + thiomethyl-conjugate-acetaminophen → H2O + NADP+ + thiomethyl-sulphoxide-conjugate-acetaminophen | endoplasmic reticulum | - | - | 11215692 Closed in the default model.
MAR12873: glucuronidation of thiomethyl-sulphoxide-conjugate of acetaminophen in hepatocytes | UDP-glucuronate + thiomethyl-sulphoxide-conjugate-acetaminophen → H+ + UDP + thiomethyl-sulphoxide-acetaminophen-glucuronide | endoplasmic reticulum | - | - | 1026559 Closed in the default model.
MAR12983: THSACMPitr | thiomethyl-sulphoxide-conjugate-acetaminophen [endoplasmic reticulum] → thiomethyl-sulphoxide-conjugate-acetaminophen [cytosol] | several | - | - | - Closed in the default model.
MAR12985: TMACMPitr | thiomethyl-conjugate-acetaminophen [endoplasmic reticulum] → thiomethyl-conjugate-acetaminophen [cytosol] | several | - | - | - Closed in the default model.
MAR12470: uptake of acetaminophen by the hepatocytes | ATP [cytosol] + H2O [cytosol] + acetaminophen/paracetamol [extracellular] → ADP [cytosol] + H+ [cytosol] + Pi [cytosol] + acetaminophen/paracetamol [cytosol] | several | - | ABCC3 | -
MAR12463: uptake of acetaminophen-glutathione-conjugate into the enterocytes | acetaminophen-glutathione-conjugate [extracellular] → acetaminophen-glutathione-conjugate [cytosol] | several | - | - | 533560 Closed in the default model.
MAR12464: efflux of acetaminophen-glutathione-conjugate from enterocytes into portal blood | ATP [cytosol] + H2O [cytosol] + acetaminophen-glutathione-conjugate [cytosol] → ADP [cytosol] + H+ [cytosol] + Pi [cytosol] + acetaminophen-glutathione-conjugate [extracellular] | several | - | ABCC3 | -
MAR12465: uptake of acetaminophen-glutathione-conjugate by the hepatocytes | ATP [cytosol] + H2O [cytosol] + acetaminophen-glutathione-conjugate [extracellular] → ADP [cytosol] + H+ [cytosol] + Pi [cytosol] + acetaminophen-glutathione-conjugate [cytosol] | several | - | ABCC3 | -
MAR13000: ACMPGLUTitr | acetaminophen-glutathione-conjugate [cytosol] → acetaminophen-glutathione-conjugate [endoplasmic reticulum] | several | - | - | - Closed in the default model.
MAR12993: ACMPGLUTTRsc | acetaminophen-glutathione-conjugate → glutamate + cysteine-conjugate-acetaminophen + glycine | endoplasmic reticulum | - | - | - Closed in the default model.
MAR13004: GLYitr | glycine [endoplasmic reticulum] → glycine [cytosol] | several | - | - | - Closed in the default model.
MAR12998: CYSACMPitr | cysteine-conjugate-acetaminophen [endoplasmic reticulum] → cysteine-conjugate-acetaminophen [cytosol] | several | - | - | - Closed in the default model.
MAR12559: acetylation of cysteine-conjugate-acetaminophen in hepatocytes | acetyl-CoA + cysteine-conjugate-acetaminophen → CoA + H+ + acetaminophen-mercapturate-conjugate/N-acetyl-cysteine-acetaminophen | cytosol | - | - | 11215692 Closed in the default model.
MAR12787: efflux of acetaminophen-mercapturate-conjugate from enterocytes into portal blood | ATP [cytosol] + H2O [cytosol] + acetaminophen-mercapturate-conjugate/N-acetyl-cysteine-acetaminophen [cytosol] → ADP [cytosol] + H+ [cytosol] + Pi [cytosol] + acetaminophen-mercapturate-conjugate/N-acetyl-cysteine-acetaminophen [extracellular] | several | - | ABCC3 | -
MAR12788: uptake of acetaminophen-mercapturate-conjugate by the hepatocytes | ATP [cytosol] + H2O [cytosol] + acetaminophen-mercapturate-conjugate/N-acetyl-cysteine-acetaminophen [extracellular] → ADP [cytosol] + H+ [cytosol] + Pi [cytosol] + acetaminophen-mercapturate-conjugate/N-acetyl-cysteine-acetaminophen [cytosol] | several | - | ABCC3 | -
MAR12560: efflux of cysteine-conjugate-acetaminophen into hepatic vein | ATP [cytosol] + H2O [cytosol] + cysteine-conjugate-acetaminophen [cytosol] → ADP [cytosol] + H+ [cytosol] + Pi [cytosol] + cysteine-conjugate-acetaminophen [extracellular] | several | - | - | 1026559, 11215692 Closed in the default model.